Generic genome-scale metabolic model of Homo sapiens (QuantitativeBiology/ai-hackathon-humangem): C5-branched dibasic acid metabolism
Organism: Homo sapiens
9 reactions and 6 genes.

reaction | equation | compartment | EC | gene rule | PMID
cis-aconitate carboxy-lyase | cis-aconitate + H+ => CO2 + itaconate | mitochondria | 4.1.1.6 | ACOD1 | 23610393, 31548418
Itaconate:CoA ligase (GDP-forming) | CoA + GTP + itaconate <=> GDP + itaconyl-CoA + Pi | mitochondria | 6.2.1.5 | (SUCLG1 and SUCLG2) or (SUCLA2 and SUCLG1) | -
Itaconate:CoA ligase (ADP-forming) | ADP + itaconyl-CoA + Pi <=> ATP + CoA + itaconate | mitochondria | 6.2.1.5 | (SUCLG1 and SUCLG2) or (SUCLA2 and SUCLG1) | -
(3S)-citramalyl-CoA hydro-lyase (itaconyl-CoA-forming) | H2O + itaconyl-CoA => (3S)-citramalyl-CoA | mitochondria | 4.2.1.56 | AUH | 29056341
itaconyl-CoA hydratase ((3S)-citramalyl-CoA) | (3S)-citramalyl-CoA <=> H2O + mesaconyl-CoA | mitochondria | 4.2.1.56 | - | -
succinate-CoA ligase (ADP-forming) (mesaconyl-CoA) | ADP + mesaconyl-CoA + Pi <=> ATP + CoA + mesaconate | mitochondria | 6.2.1.5 | (SUCLG1 and SUCLG2) or (SUCLA2 and SUCLG1) | -
succinate-CoA ligase (ADP-forming) (mesaconate) | CoA + GTP + mesaconate <=> GDP + mesaconyl-CoA + Pi | mitochondria | 6.2.1.5 | (SUCLG1 and SUCLG2) or (SUCLA2 and SUCLG1) | -
mesaconyl-CoA hydrolysis | H2O + mesaconyl-CoA => acetyl-CoA + pyruvate | mitochondria | - | - | -
(3S)-citramalyl-CoA pyruvate-lyase (acetyl-CoA-forming) | (3S)-citramalyl-CoA => acetyl-CoA + pyruvate | mitochondria | 4.1.3.25 | CLYBL | 24334609